Pathway: ABC transporters - Dehalococcoides mccartyi CG1
KEGG pathway dmx02010
Organism: Dehalococcoides mccartyi CG1 (Prokaryotes > Bacteria > Chloroflexota > Dehalococcoides)
Projected from a reference pathway through KEGG orthologs, so not all of it need apply to this organism.
Class: Environmental Information Processing > Membrane transport

[Interactions and regulation (reference wiring, genes placed by orthology)]
  Orthophosphate is linked to the complex of pstB + X792_00875 [pstA] + X792_00870 [pstC] + X792_00865 [pstS] (relation type not given).
  Lipo-oligosaccharide is linked to the complex of X792_01970 [nodI] + X792_01975 [nodJ] (relation type not given).
  L-Valine/L-Leucine/L-Isoleucine is linked to the complex of X792_04260 [livF] + X792_04245 [livG] + X792_04275 [livM] + X792_04280 [livH] + X792_04265 [livK]/X792_04270 [livK] (relation type not given).
  Oligopeptide is linked to the complex of X792_05195 [oppF] + dppD + X792_05205 [oppC] + X792_05210 [oppB] + X792_02775 [oppA]/X792_05215 [oppA] (relation type not given).
  Zinc cation is linked to the complex of X792_03075 [znuC] + X792_03080 [znuB] + X792_03070 [znuA] (relation type not given).
  Biotin is linked to X792_05425 [bioY] (relation type not given).
  Biotin is linked to X792_05425 [bioY] (relation type not given).

[Genes]
  X792_00865: phosphate-binding protein [K02040]
  X792_00870: phosphate ABC transporter permease [K02037]
  X792_00875: phosphate ABC transporter permease [K02038]
  pstB (X792_00880): phosphate ABC transporter ATP-binding protein [K02036; EC 7.3.2.1]
  X792_04265: ABC transporter [K01999]
  X792_04270: ABC transporter [K01999]
  X792_04280: branched-chain amino acid ABC transporter permease [K01997]
  X792_04275: branched-chain amino acid ABC transporter permease [K01998]
  X792_04245: branched-chain amino acid ABC transporter ATP-binding protein [K01995]
  X792_04260: branched-chain amino acid ABC transporter ATP-binding protein [K01996]
  X792_02775: ABC transporter substrate-binding protein [K15580]
  X792_05215: peptide ABC transporter substrate-binding protein [K15580]
  X792_05210: peptide ABC transporter permease [K15581]
  X792_05205: peptide ABC transporter permease [K15582]
  dppD (X792_05200): peptide ABC transporter ATP-binding protein [K15583]
  X792_05195: peptide ABC transporter substrate-binding protein [K10823]
  X792_03070: zinc ABC transporter substrate-binding protein [K09815]
  X792_03080: membrane protein [K09816]
  X792_03075: zinc ABC transporter ATP-binding protein [K09817; EC 7.2.2.20]
  X792_05425: biotin carboxyl carrier protein [K03523]
  X792_01975: ABC transporter permease [K09694]
  X792_01970: ABC transporter ATP-binding protein [K09695]
  X792_05405: ABC transporter [K18887]
  X792_05410: ABC transporter [K18888]
